Inositol phosphate metabolism in an organism or community that the file does not name
Subsystem of SRR9220388.asm1 (Gibbons-Lab/2021_microbiome_course_data), a genome-scale metabolic model of an organism or community that the file does not name. It holds 3 reactions and 4 genes.
The model file names no subsystems; reactions are grouped by the subsystem or pathway that their identifiers have in BiGG, VMH, KEGG or MetaCyc, so a group may be only a fragment of its pathway.

reaction | equation | compartment | EC | gene rule | PMID
Myo Inositol 1 phosphate synthase | D-Glucose 6-phosphate => 1D-myo-Inositol 1-phosphate | cytosol | 5.5.1.4 | k141_1610_1 or k141_786_109 | -
1D-myo-inositol-3-phosphate lyase (isomerizing) | D-Glucose 6-phosphate <=> 1D-myo-Inositol 3-phosphate | cytosol | 5.5.1.4 | k141_1610_1 | -
1D-myo-Inositol 3-phosphate phosphohydrolase | H2O + 1D-myo-Inositol 3-phosphate => Myo-Inositol + Phosphate | cytosol | 3.1.3.25 | k141_1500_78 or k141_786_258 | -

Genes: k141_1610_1, k141_786_109, k141_1500_78, k141_786_258